One subsystem of iCdJ794_metdraw (csbl/Jenior_CdifficileGENRE_2021), a genome-scale metabolic model of Clostridioides difficile 630: 3 reactions and 2 genes.
The model file names no subsystems; reactions are grouped by the subsystem or pathway that their identifiers have in BiGG, VMH, KEGG or MetaCyc, so a group may be only a fragment of its pathway.

1. (S)-3-Hydroxybutanoyl-CoA:NADP+ oxidoreductase, EC 1.1.1.157
   NADP + (S)-3-Hydroxybutyryl-CoA <=> H+ + Acetoacetyl-CoA + NADPH  (cytosol)
   Genes: 272563.8.peg.1110 or 272563.8.peg.1110

2. rxn11610, EC 3.7.1.-
   H2O + 4-Carboxy-2-hydroxymuconate semialdehyde <=> H+ + 4-Methylene-2-oxoglutarate + Formate  (cytosol)
   Genes: 272563.8.peg.3588

3. rxn03873, EC 3.7.1.-, 3.7.1.21
   6-Ketoxycyclohex-1-ene-1-carboxyl-CoA + 2 H2O <=> 3-Hydroxypimelyl-CoA + H+  (cytosol)
   Genes: 272563.8.peg.3588

Genes: 272563.8.peg.1110, 272563.8.peg.3588

Subsystem: Benzoate degradation